SRR9205559.asm1 (Gibbons-Lab/2021_microbiome_course_data), a genome-scale metabolic model of an organism or community that the file does not name: subsystems with one or two reactions
The model file names no subsystems; reactions are grouped by the subsystem or pathway that their identifiers have in BiGG, VMH, KEGG or MetaCyc, so a group may be only a fragment of its pathway.

1 2 Propanediol Catabolism
- (R)-Propane-1,2-diol → H2O + Propanal in the cytosol. R Propane 1 2 diol dehydratase, no gene assigned.

Alternate Carbon
- H+ + L-Lactaldehyde + NADPH ⇌ 1,3-Propanediol + NADP+ in the cytosol. 1,3-propanediol dehydrogenase, encoded by k141_77_90.

Pantothenate and CoA biosynthesis
- 2-Dehydropantoate ⇌ 3-Methyl-2-oxobutanoate + Formaldehyde in the cytosol. 2-dehydropantoate formaldehyde-lyase (3-methyl-2-oxobutanoate-forming) (EC 2.1.2.11, 4.1.2.12), encoded by k141_77_297.
- Beta-Alanine + ATP + (R)-Pantoate → AMP + H+ + (R)-Pantothenate + Diphosphate in the cytosol. Pantoate---beta-alanine ligase (EC 6.3.2.1), encoded by k141_33_17.

Ubiquinone and other terpenoid-quinone biosynthesis
- 2-Oxoglutarate + H+ + Isochorismate ⇌ 2-Succinyl-6-hydroxy-2,4-cyclohexadiene-1-carboxylate + CO2 + Pyruvate in the cytosol. 2 succinyl 6 hydroxy 2 4 cyclohexadiene 1 carboxylate synthase (EC 2.2.1.9, 2.5.1.64, 4.1.1.71, 4.1.3.-, 4.2.99.20), encoded by k141_11_38.
- All-trans-Heptaprenyl diphosphate + Isopentenyl diphosphate → All-trans-Octaprenyl diphosphate + Diphosphate in the cytosol. R05611, encoded by k141_95_178.

Benzoate degradation
- CoA + 3-Oxoadipyl-CoA → Acetyl-CoA + Succinyl-CoA in the cytosol. 3-oxoadipyl-CoA thiolase (EC 2.3.1.16, 2.3.1.174), no gene assigned.
- 4-Carboxymuconolactone + H+ → 5-Oxo-4,5-dihydrofuran-2-acetate + CO2 in the cytosol. 4 carboxymuconolactone decarboxylase (EC 4.1.1.44), encoded by k141_55_30.

Pentose and glucuronate interconversions
- Alpha-L-Arabinan (3 subunits) + 2 H2O → 3 L-Arabinose in the extracellular space. Alpha-N-arabinofuranosidase, encoded by k141_49_13.
- L-Arabinose + H+ + NADPH → L Arabinitol + NADP+ in the cytosol. Arabinose reductase (EC 1.1.1.2, 1.1.1.21), encoded by k141_86_57.

Alternate Carbon, Butanediol Metabolism
- R Acetoin + CoA + NAD+ → Acetaldehyde + Acetyl-CoA + H+ + NADH in the cytosol. Acetoin dehydrogenase, encoded by k141_24_29 and k141_95_91.

aminophosphonate metabolism
- 2-Aminoethylphosphonate + Pyruvate → Phosphonoacetaldehyde + L-Alanine + H+ in the cytosol. 2 aminoethylphosphonate pyruvate transaminase (EC 2.6.1.37), encoded by k141_59_24.
- Phosphonoacetaldehyde + H2O → Acetaldehyde + Phosphate in the cytosol. Phosphonoacetaldehyde hydrolase (EC 3.11.1.1), encoded by k141_59_23 or k141_59_24 or k141_93_279.

Phosphonate and phosphinate metabolism
- 2-Aminoethylphosphonate + Pyruvate ⇌ L-Alanine + Phosphonoacetaldehyde + H+ in the cytosol. 2 aminoethylphosphonate pyruvate transaminase, encoded by k141_59_24.
- H2O + Phosphonoacetaldehyde → Acetaldehyde + Phosphate in the cytosol. Phosphonoacetaldehyde hydrolase, encoded by k141_59_23.

Coenzymes and prosthetic groups
- 5-amino-1-(5-phospho-D-ribosyl)imidazole + H2O → 4-Amino-5-hydroxymethyl-2-methylpyrimidine + Glycolaldehyde + 0.5 O2 + Phosphate in the cytosol. 4 amino 5 hydroxymethyl 2 methylpyrimidine synthetase, encoded by k141_77_261.
- Dethiobiotin + 2 Sulfur → Biotin + Hydrogen sulfide in the cytosol. Biotin synthase (EC 2.8.1.6), encoded by k141_55_97.

Amino acid metabolism: Cysteine and Methionine metabolism
- O Acetyl L homoserine + Hydrogen sulfide → Acetate + L-Homocysteine + H+ in the cytosol. O-aceytlhomoserine thiol lyase, encoded by k141_93_15.

Purine metabolism (De novo)
- 5-amino-1-(5-phospho-D-ribosyl)imidazole + ATP + CO2 + H2O → 5-amino-1-(5-phospho-D-ribosyl)imidazole-4-carboxylate + ADP + 2 H+ + Phosphate in the cytosol. Phosphoribosylaminoimidazole carboxylase  ATP dependent, encoded by k141_115_79.
- ATP + Glycine + 5-Phospho-beta-D-ribosylamine ⇌ ADP + N1-(5-Phospho-D-ribosyl)glycinamide + H+ + Phosphate in the cytosol. Phosphoribosylamine---glycine ligase (EC 6.3.4.13), encoded by k141_95_169.

IMP Biosynthesis
- 5-amino-1-(5-phospho-D-ribosyl)imidazole + CO2 ⇌ 5-amino-1-(5-phospho-D-ribosyl)imidazole-4-carboxylate + H+ in the cytosol. Phosphoribosylaminoimidazole carboxylase (EC 4.1.1.21), encoded by k141_115_79 or (k141_115_79 and k141_77_319).

Glycerolipid metabolism
- D-Glyceraldehyde + H+ + NADPH ⇌ Glycerol + NADP+ in the cytosol. Alcohol dehydrogenase  glycerol  NADP (EC 1.1.1.2, 1.1.1.21, 1.1.1.372, 1.1.1.72), encoded by k141_42_160 or k141_85_419 or k141_86_57.

Phenylalanine, tyrosine and tryptophan biosynthesis
- Chorismate + Ammonium → Anthranilate + H2O + H+ + Pyruvate in the cytosol. Anthranilate synthase 2 (EC 4.1.3.27), encoded by k141_77_86 or k141_77_87 or (k141_77_86 and k141_77_87).
- NADP+ + Quinate ⇌ 3-Dehydroquinate + H+ + NADPH in the cytosol. Quinate dehydrogenase  NADP, encoded by k141_33_71.

beta-Alanine metabolism
- L-Carnosine + H2O → Beta-Alanine + L-Histidine in the cytosol. Nalpha-(beta-alanyl)-L-histidine hydrolase IR, encoded by k141_79_118.
- Beta-Alanine + Pyruvate ⇌ L-Alanine + Malonate semialdehyde in the cytosol. B alanine pyruvate aminotransferase (EC 2.6.1.18), encoded by k141_55_97.

Urea cycle/amino group metabolism
- L-Arginine + H2O → Ornithine + Urea in the cytosol. Arginase (EC 3.5.3.1), encoded by k141_91_52.

Alanine, aspartate and glutamate metabolism
- L-Aspartate + H+ → L-Alanine + CO2 in the cytosol. Aspartate 4-decarboxylase (EC 4.1.1.12), encoded by k141_77_343.

Cell Envelope Biosynthesis, Cellulose Metabolism
- Cellobiose + H2O → 2 D-Glucose in the periplasm. Beta glucosidase  periplasmic, encoded by k141_85_206.

Alternate Carbon and Nitrogen source, Nucleotide Metabolism
- 3-Ureidoisobutyrate + H2O + 2 H+ → L-3-Amino-isobutanoate + CO2 + Ammonium in the cytosol. Beta ureidopropionase, no gene assigned.

ROS Detoxification
- 2 Hydrogen peroxide → 2 H2O + O2 in the cytosol. Catalase (EC 1.11.1.21, 1.11.1.6), encoded by k141_59_56.
- 2 H+ + 2 Superoxide anion → Hydrogen peroxide + O2 in the cytosol. Superoxide dismutase (EC 1.15.1.1), encoded by k141_77_266.

Other function
- Choline + FAD → Betaine aldehyde + FADH2 in the cytosol. Choline dehydrogenase  FAD dependent (EC 1.1.99.1), encoded by k141_85_419.

Alternate Carbon and Nitrogen source, D Amino acids Metabolism
- FAD + H2O + D-Methionine → 2-keto-4-methylthiobutyrate + FADH2 + Ammonium in the cytosol. D Amino acid dehydrogenase  D met, no gene assigned.

Pyrimidine Biosynthesis
- NADH + Orotate + H+ → (S)-Dihydroorotate + NAD+ in the cytosol. Dihydoorotic acid dehydrogenase (EC 1.3.1.14), encoded by k141_42_5.

Alternate Carbon, Ascorbate and Aldarate Metabolism
- 2,5-diketo-D-gluconate + H+ + NADPH → 2-Dehydro-D-gluconate + NADP+ in the cytosol. 2 5 diketo D gluconate reductase, encoded by k141_86_57.

Methionine Salvage
- 2,3-diketo-5-methylthio-1-phosphopentane + H2O → 1,2-Dihydroxy-5-(methylthio)pent-1-en-3-one + Phosphate in the cytosol. Enolase-phosphatase E1 (EC 3.1.3.77), no gene assigned.

Energy Metabolism
- FADH2 + Menaquinone 8 → FAD + Menaquinol 8 in the cytosol. Menaquinone:FAD oxidoreductase, encoded by k141_97_25 or (k141_97_25 and k141_97_26).

Methane metabolism
- Formate + NAD+ → CO2 + NADH in the cytosol. Formate dehydrogenase (EC 1.2.1.2), encoded by k141_101_279 or k141_86_35.

Phosphate and sulfur
- Flavin mononucleotide reduced C17H21N4O9P + O2 + Taurine → Aminoacetaldehyde C2H5NO + FMN C17H19N4O9P + H2O + H+ + Sulfite in the cytosol. FMN dependent monooxygenase  taurine, no gene assigned.

Photosynthesis
- 2 Reduced ferredoxin + H+ + NADP+ ⇌ 2 Oxidized ferredoxin + NADPH in the cytosol. Ferredoxin---NADP+ reductase (EC 1.18.1.2), encoded by k141_77_71.
- H+ + NADPH + 0.5 O2 → H2O + NADP+ in the cytosol. Mehler reaction (EC 1.6.3.2), encoded by k141_4_297.

Cholesterol metabolism
- Farnesyl diphosphate + Isopentenyl diphosphate → Geranylgeranyl diphosphate + Diphosphate in the cytosol. Farnesyltranstransferase (EC 2.5.1.29), encoded by k141_59_124 or k141_85_371 or k141_95_178.

Lysine degradation
- Glutaryl-CoA mitochondria ⇌ Crotonoyl-CoA + CO2 + H+ in the cytosol. GCDH, no gene assigned.

Vitamin B12 and protoheme metabolism
- Adenosyl cobinamide + GTP ⇌ Adenosyl cobinamide phosphate + GDP + H+ in the cytosol. GDOCBIK, encoded by k141_59_171.

Glucan Metabolism
- Beta-1,3/1,4-glucan (Barley, n=4, Glc beta1->3,4 Glc) + 3 H2O → 4 D-Glucose in the cytosol. Glucan hydrolysis by beta-1,4- and beta-1,3 glucosidase, encoded by k141_11_55 or k141_85_222.
- Beta-1,3/1,4-glucan (Barley, n=6, Glc beta1->3,4 Glc) + 5 H2O → 6 D-Glucose in the cytosol. Glucan hydrolysis by beta-1,4- and beta-1,3 glucosidase, encoded by k141_11_55 or k141_85_222.

Putative Transporters
- 4-Aminobutanoate [cytosol] + L-Glutamate [extracellular space] ⇌ 4-Aminobutanoate [extracellular space] + L-Glutamate [cytosol]. 4-aminobutyrate/glutamate antiport, no gene assigned.

Photorespiration/Glyoxylate Degredation
- Glyoxylate + H+ + NADH + Ammonium → Glycine + H2O + NAD+ in the cytosol. Gylcine dehydrogenase (deamidating), encoded by k141_28_14.

Calvin cycle/Pentose phosphate pathway
- (R)-S-Lactoylglutathione ⇌ Reduced glutathione + Methylglyoxal in the cytosol. Glyoxalase I; Ni-dependent (EC 4.4.1.5), encoded by k141_74_5.

Glutathione metabolism
- 2 Reduced glutathione + Hydrogen peroxide → Oxidized glutathione + 2 H2O in the extracellular space. Glutathione peroxidase (EC 1.11.1.9), encoded by k141_4_158.
- 2 Reduced glutathione + Hydrogen peroxide → Oxidized glutathione + 2 H2O in the cytosol. Glutathione peridoxase (EC 1.11.1.9), encoded by k141_4_158 or k141_7_127.

Hydrogen production
- H+ + NADPH ⇌ Hydrogen + NADP+ in the cytosol. Bidirectional [NiFe] Hydrogenase (EC 1.12.1.3, 1.12.1.5), encoded by k141_86_33 and k141_86_35.

Nitrite metabolism
- 2 H+ + Hydroxylamine + NADH ⇌ H2O + NAD+ + Ammonium in the cytosol. Hydroxylamine reductase (EC 1.7.1.10, 1.7.99.1), encoded by k141_77_286.
- Nitrate + Reduced thioredoxin → H2O + Nitrite + Oxidized thioredoxin in the cytosol. NTRARz, encoded by k141_7_127.

Teichoic acid biosynthesis
- All trans Hexaprenyl diphosphate + Isopentenyl diphosphate → All-trans-Heptaprenyl diphosphate + Diphosphate in the cytosol. Trans-hexaprenyltranstransferase (EC 2.5.1.-), encoded by k141_95_178.

Tyrosine metabolism
- 2-Hydroxyhepta-2-4-dienedioate ⇌ 2-Oxohept-3-ene-1,7-dioate in the cytosol. 2-hydroxyhepta-2,4-diene-1,7-dioate isomerase, encoded by k141_4_51.
- 2-Oxohept-3-ene-1,7-dioate + H2O → 2,4-Dihydroxyhept-2-enedioate in the cytosol. 2-oxo-hept-3-ene-1,7-dioate hydratase (EC 4.2.1.-), no gene assigned.

Sulfite metabolism
- Mercaptopyruvate + Sulfite → Pyruvate + Thiosulfate in the cytosol. 3-Mercaptopyruvate:Cyanide Sulfurtransferase, no gene assigned.

Citrate cycle (TCA cycle)
- Isocitrate + NAD+ ⇌ 2-Oxoglutarate + CO2 + NADH in the cytosol. Isocitrate dehydrogenase (NAD) (EC 1.1.1.286, 1.1.1.41), encoded by k141_59_136.

Fatty acid elongation
- Acetyl-CoA + 20 H+ + 7 Malonyl CoA + 14 NADPH → 7 CO2 + 8 CoA + 6 H2O + Hexadecanoate (n-C16:0) + 14 NADP+ in the cytosol. B-ketoacyl synthetase (palmitate, n-C16:0) (EC 2.3.1.41, 2.3.1.85), encoded by (k141_4_3 and k141_85_10) or (k141_42_147 and k141_85_10 and k141_85_433) or (k141_10_68 and k141_42_147 and k141_4_3 and k141_85_10 and k141_85_433).

Channel-type facilitator
- H+ [extracellular space] + Potassium [cytosol] → H+ [cytosol] + Potassium [extracellular space]. Potassium transport out via proton antiport, encoded by k141_4_223.
- Zinc [extracellular space] → Zinc [cytosol]. Cation Diffusion Facilitator (Cdf) Tcdb:2.A.4.2.3, encoded by k141_11_20 or k141_23_47 or k141_85_78.

L-alpha-aminoadipic acid (L-AAA) biosynthesis
- 2-Oxoglutarate + L-Lysine ⇌ L 2 Aminoadipate 6 semialdehyde + L-Glutamate in the cytosol. R00457, no gene assigned.

Laminarine Metabolism
- H2O + Laminaribiose → 2 D-Glucose in the cytosol. Laminaribiase, encoded by k141_11_55 or k141_85_222.

Membrane Metabolism
- ATP + (R)-3-Hydroxybutanoate + 2 L-Lysine + 2 NADP+ + 3.5 O2 + Octanoyl-CoA (n-C8:0CoA) + Salicylate + L-Serine → ADP + Carboxymycobactin T (R=8 carbon, final carbon is carboxyl group) + CO2 + CoA + 5 H2O + 2 H+ + 2 NADPH + Phosphate in the cytosol. MCBTS3, encoded by k141_42_147.

Cofactor and Prosthetic Group Biosynthesis, Terpenoid backbone biosynthesis
- 2-C-methyl-D-erythritol 4-phosphate + CTP + H+ → 4-(cytidine 5'-diphospho)-2-C-methyl-D-erythritol + Diphosphate in the cytosol. 2-C-methyl-D-erythritol 4-phosphate cytidylyltransferase, encoded by k141_4_88.

Cell Wall/Membrane/Envelope Metabolism
- H2O + 1D-myo-Inositol 1-phosphate → Myo-Inositol + Phosphate in the cytosol. Myo-inositol 1-phosphatase, encoded by k141_7_83.
- Phosphoenolpyruvate + UDP-N-acetyl-D-glucosamine → Phosphate + UDP-N-acetyl-3-O-(1-carboxyvinyl)-D-glucosamine in the cytosol. UDP-N-acetylglucosamine 1-carboxyvinyltransferase, encoded by k141_59_16.

Cofactor biosynthesis: Folate biosynthesis
- 2 H+ + 5,10-Methylenetetrahydrofolate + NADPH → 5-Methyltetrahydrofolate + NADP+ in the cytosol. 5, 10 methylenetetrahydrofolate reductase NADPH (EC 1.5.1.20), encoded by k141_21_5 or k141_71_30.

Respiratory chain
- 3 H+ [cytosol] + Menaquinone 6 [cytosol] + NADPH [cytosol] → 2 H+ [extracellular space] + Menaquinol 6 [cytosol] + NADP+ [cytosol]. NDH 1, encoded by k141_4_221 and k141_4_222 and k141_4_223 and k141_4_227 and k141_4_229 and k141_86_34.

Other
- H+ + Ammonia ⇌ Ammonium in the cytosol. Ammomnium proton dissociation, spontaneous (no gene).

Biomass and maintenance functions
- ATP + H2O → ADP + H+ + Phosphate in the cytosol. Nucleoside-triphosphatase (ATP) (EC 3.6.1.15, 3.6.1.3, 3.6.1.5, 3.6.1.8, 3.6.3.1, 3.6.3.10, 3.6.3.11, 3.6.3.12, 3.6.3.14, 3.6.3.15, 3.6.3.16, 3.6.3.17, 3.6.3.18, 3.6.3.19, 3.6.3.2, 3.6.3.20, 3.6.3.21, 3.6.3.22, 3.6.3.23, 3.6.3.24, 3.6.3.25, 3.6.3.26, 3.6.3.27, 3.6.3.28, 3.6.3.29, 3.6.3.3, 3.6.3.30, 3.6.3.31, 3.6.3.32, 3.6.3.33, 3.6.3.34, 3.6.3.35, 3.6.3.36, 3.6.3.37, 3.6.3.38, 3.6.3.39, 3.6.3.4, 3.6.3.40, 3.6.3.41, 3.6.3.42, 3.6.3.43, 3.6.3.44, 3.6.3.46, 3.6.3.47, 3.6.3.48, 3.6.3.49, 3.6.3.5, 3.6.3.50, 3.6.3.51, 3.6.3.52, 3.6.3.53, 3.6.3.54, 3.6.3.6, 3.6.3.7, 3.6.3.8, 3.6.3.9, 3.6.4.1, 3.6.4.10, 3.6.4.11, 3.6.4.12, 3.6.4.13, 3.6.4.2, 3.6.4.3, 3.6.4.4, 3.6.4.5, 3.6.4.6, 3.6.4.7, 3.6.4.8, 3.6.4.9), encoded by k141_61_71 or k141_93_87.
- ATP + H2O → ADP + H+ + Phosphate in the cytosol. ATP maintenance requirement (EC 3.6.1.15, 3.6.1.3, 3.6.1.5), no gene assigned.

Aromatic Acid Breakdown
- 5-Carboxy-2-oxohept-3-enedioate + H+ → 2-Hydroxyhepta-2-4-dienedioate + CO2 in the cytosol. OPET decarboxylase, encoded by k141_4_51.

Gluconeogenesis
- H+ + Lipoamide + Pyruvate → S-Acetyldihydrolipoamide + CO2 in the cytosol. Pyruvate dehydrogenase (lipoamide) (EC 1.2.4.1), encoded by k141_24_30.
- S-Acetyldihydrolipoamide + CoA ⇌ Acetyl-CoA + Dihydrolipoamide in the cytosol. Pyruvate dehydrogenase (dihydrolipoamide) reversible (EC 2.3.1.12, 2.3.1.168), encoded by k141_24_30.

Vitamin B6 metabolism
- Pyridoxamine + Pyruvate ⇌ L-Alanine + Pyridoxal in the cytosol. Pyridoxamine-pyruvic transaminase, no gene assigned.
- O2 + Pyridoxine → Hydrogen peroxide + Pyridoxal in the cytosol. Pyridoxine oxidase (EC 1.1.3.12, 1.4.3.5), encoded by k141_74_2.

Phenylalanine metabolism
- H2O + O2 + Phenethylamine → Hydrogen peroxide + Ammonium + Phenylacetaldehyde in the cytosol. Phenethylamine oxidase (EC 1.4.3.21, 1.4.3.22, 1.4.3.4, 1.4.3.6), no gene assigned.

Aromatic Compounds Degradation, Phenylacetyl CoA Catabolom
- H2O + Phenethylamine + Pyrroloquinoline-quinone → Ammonium + Phenylacetaldehyde + Reduced pyrroloquinoline-quinone in the periplasm. Phenethylamine pqq  oxidoreductase  deaminating, no gene assigned.

Inorganic polyphosphates metabolism
- 47 GDP + Polyphosphate 50 → 47 GTP + Inorganic triphosphate in the cytosol. Polyphosphate utilization  GDP dependent, encoded by k141_77_97.
- 47 ATP + Inorganic triphosphate ⇌ 47 ADP + Polyphosphate 50 in the cytosol. Polyphosphate kinase  PolyP synthesis, encoded by k141_77_97.

CoA Biosynthesis
- D-4'-Phosphopantothenate + ATP + L-Cysteine → N-((R)-4-Phosphopantothenoyl)-L-cysteine + AMP + H+ + Diphosphate in the cytosol. 4'-Phosphopantothenate:L-cysteine ligase (EC 6.3.2.5), encoded by k141_55_6.

Translation
- Alpha-D-Ribose 5-phosphate + Uracil → H2O + Pseudouridine 5 phosphate in the cytosol. Pseudouridylate synthase, encoded by k141_77_253 or k141_85_355.

Pyridoxine Metabolism
- 2 Hydrogen peroxide + Pyridoxamine → 2 H2O + Ammonium + 0.5 O2 + Pyridoxal in the cytosol. Pyridoxal oxidase (EC 1.4.3.5), encoded by k141_74_2.

Raffinose Metabolism
- H2O + Raffinose → D-Fructose + Melibiose in the cytosol. Raffinose hydrolyzing enzyme (EC 3.2.1.26), encoded by k141_51_15.

Glycogen and sucrose metabolism
- D-Fructose 6-phosphate + UDPglucose → H+ + Sucrose 6-phosphate + UDP in the cytosol. Sucrose phosphate synthase (EC 2.4.1.14), encoded by k141_101_297.

FUM transport
- Fumarate [extracellular space] + Succinate [cytosol] ⇌ Fumarate [cytosol] + Succinate [extracellular space]. Succinate:fumarate antiporter, encoded by k141_7_5.

Thiamin Biosynthesis
- L-Cysteine + 1-deoxy-D-xylulose + L-Tyrosine → 4-Hydroxy-benzyl alcohol + 4-Methyl-5-(2-hydroxyethyl)-thiazole + CO2 + H2O + 2 H+ + Ammonium + Pyruvate in the cytosol. THZSN, encoded by k141_77_259.

Tryptophan metabolism
- 2-Oxoglutarate + L-Tryptophan ⇌ L-Glutamate + Indolepyruvate in the cytosol. Tryptophan transaminase (EC 2.6.1.27), encoded by k141_4_100 or k141_85_365 or k141_89_6 or k141_93_23.

Aminosugar metabolism
- H2O + UDP-N-acetyl-D-glucosamine ⇌ N-Acetyl-D-mannosamine + H+ + UDP in the cytosol. UDP-N-acetyl-D-glucosamine 2-epimerase (Hydrolysis) (EC 3.2.1.183, 5.1.3.14, 5.1.3.7), encoded by k141_101_130 or k141_101_329 or k141_77_195.
- UDP-N-acetyl-D-glucosamine ⇌ UDP-N-acetyl-D-galactosamine in the cytosol. UDP-N-acetylglucosamine 4-epimerase (EC 5.1.3.2, 5.1.3.7), encoded by k141_101_130 or k141_77_213 or k141_77_230.

Amino sugar and nucleotide sugar metabolism
- H+ + NADH + UDP-N-acetyl-3-O-(1-carboxyvinyl)-D-glucosamine → NAD+ + UDP-N-acetylmuramate in the cytosol. UAGHD, encoded by k141_77_197.